KBase model GCF_000015125.1: Glyoxylate and dicarboxylate metabolism
Organism: Chlorobium phaeobacteroides DSM 266
4 reactions and 4 genes.
The model file names no subsystems; reactions are grouped by the subsystem or pathway that their identifiers have in BiGG, VMH, KEGG or MetaCyc, so a group may be only a fragment of its pathway.

- H2O + NAD + Glyoxalate <-> NADH + 2 H+ + Oxalate in the cytosol. aldehyde dehydrogenase (glyoxylate, NAD), encoded by CPHA266_RS11240.
- 2 H2O2 -> 2 H2O + O2 in the cytosol. hydrogen-peroxide:hydrogen-peroxide oxidoreductase (EC 1.11.1.21, 1.11.1.6), encoded by CPHA266_RS03925. KEGG R00009.
- H2O + 10-Formyltetrahydrofolate -> Formate + H+ + Tetrahydrofolate in the cytosol. 10-Formyltetrahydrofolate amidohydrolase (EC 3.5.1.10), encoded by CPHA266_RS03605. KEGG R00944.
- NAD + Formate -> NADH + CO2 in the cytosol. Formate:NAD+ oxidoreductase (EC 1.17.1.9, 1.2.1.2), encoded by CPHA266_RS00640. KEGG R00519.